One subsystem of AGORA2 Shigella flexneri K 227, a genome-scale metabolic model of Shigella flexneri K 227, version 2.01: 180 reactions and 2 genes.

1. 1-hydroxy S-ibuprofen beta-glucuronidase
   1-hydroxy S-ibuprofen-glucuronide + H2O -> 1-hydroxy S-ibuprofen + D-glucuronate + H+  (cytosol)
   Genes: 766147.3.1959_56.peg

2. 1-OH-midazolam-glucuronide beta-glucuronidase
   1-OH-midazolam-glucuronide + H2O -> 1-OH-midazolam + D-glucuronate  (cytosol)
   Genes: 766147.3.1959_56.peg

3. 2-hydroxy-atorvastatin-acyl-glucuronide beta-glucuronidase
   2-hydroxy-atorvastatin-acyl-glucuronide + H2O -> 2-hydroxy-atorvastatin-acid / ortho-hydroxy-atorvastatin acid + D-glucuronate + H+  (cytosol)
   Genes: 766147.3.1959_56.peg

4. 2-hydroxy-atorvastatin-lactone-glucuronide beta-glucuronidase
   2-hydroxy-atorvastatin-lactone-glucuronide + H2O -> 2-hydroxy-atorvastatin-lactone / ortho-hydroxy-atorvastatin lactone + D-glucuronate  (cytosol)
   Genes: 766147.3.1959_56.peg

5. 2-hydroxy-S-ibuprofen beta-glucuronidase
   2-hydroxy S-ibuprofen-glucuronide + H2O -> 2-hydroxy-S-ibuprofen + D-glucuronate + H+  (cytosol)
   Genes: 766147.3.1959_56.peg

6. 2-Hydroxy Carbamazepine Glucuronide beta-glucuronidase
   2-Hydroxy Carbamazepine Glucuronide + H2O -> 2-Hydroxycarbamazepine + D-glucuronate  (cytosol)
   Genes: 766147.3.1959_56.peg

7. 2-Hydroxymetronidazole Glucuronide beta-glucuronidase
   2-Hydroxymetronidazole Glucuronide + H2O -> 2-Hydroxymetronidazole + D-glucuronate  (cytosol)
   Genes: 766147.3.1959_56.peg

8. 3-hydroxy S-ibuprofen beta-glucuronidase
   3-hydroxy S-ibuprofen-glucuronide + H2O -> 3-hydroxy S-ibuprofen + D-glucuronate + H+  (cytosol)
   Genes: 766147.3.1959_56.peg

9. 3-Hydroxy Carbamazepine Glucuronide beta-glucuronidase
   3-Hydroxy Carbamazepine Glucuronide + H2O -> 3-Hydroxycarbamazepine + D-glucuronate  (cytosol)
   Genes: 766147.3.1959_56.peg

10. 3-Hydroxydesloratadine Glucuronide beta-glucuronidase
   3-Hydroxydesloratadine Glucuronide + H2O -> 3-Hydroxydesloratadine + D-glucuronate  (cytosol)
   Genes: 766147.3.1959_56.peg

11. 3-Hydroxy N-Desethylamiodarone Glucuronide (3-Hydroxy_MDEA_Glc) (M15) beta-glucuronidase
   3-Hydroxy N-Desethylamiodarone Glucuronide (3-Hydroxy_MDEA_Glc) (M15) + H2O -> 3-Hydroxy N-Desethylamiodarone (3-Hydroxy_MDEA) (M8) + D-glucuronate  (cytosol)
   Genes: 766147.3.1959_56.peg

12. 3-Hydroxymorphinan O-Glucuronide beta-glucuronidase
   3-Hydroxymorphinan O-Glucuronide + H2O -> 3-Hydroxymorphinan + D-glucuronate  (cytosol)
   Genes: 766147.3.1959_56.peg

13. 4-Dehydroxytempol 1-O-Glucuronide beta-glucuronidase
   4-Dehydroxytempol 1-O-Glucuronide + H2O -> 4-Dehydroxytempol + D-glucuronate + H+  (cytosol)
   Genes: 766147.3.1959_56.peg

14. 4-OH-midazolam-glucuronide beta-glucuronidase
   4-OH-midazolam-glucuronide + H2O -> 4-OH-midazolam + D-glucuronate  (cytosol)
   Genes: 766147.3.1959_56.peg

15. 4-Hydroxydiclofenac Glucuronide beta-glucuronidase
   4-Hydroxydiclofenac Glucuronide + H2O -> 4-Hydroxydiclofenac + D-glucuronate + H+  (cytosol)
   Genes: 766147.3.1959_56.peg

16. 4-Hydroxybenzyl Ketoprofen Glucuronide beta-glucuronidase
   4-Hydroxybenzyl Ketoprofen Glucuronide + H2O -> 4-Hydroxybenzyl Ketoprofen + D-glucuronate + H+  (cytosol)
   Genes: 766147.3.1959_56.peg

17. 4-Hydroxy Levamisole Glucuronide beta-glucuronidase
   4-Hydroxy Levamisole Glucuronide + H2O -> 4-Hydroxy Levamisole (M1) + D-glucuronate  (cytosol)
   Genes: 766147.3.1959_56.peg

18. 4-Hydroxymethamphetamine Glucuronide beta-glucuronidase
   4-Hydroxymethamphetamine Glucuronide + H2O -> 4-Hydroxymethamphetamine + D-glucuronate + H+  (cytosol)
   Genes: 766147.3.1959_56.peg

19. 4-Hydroxypropranolol Glucuronide beta-glucuronidase
   4-Hydroxypropranolol Glucuronide + H2O -> 4-Hydroxypropanolol + D-glucuronate  (cytosol)
   Genes: 766147.3.1959_56.peg

20. 4-Hydroxy Triazolam Glucuronide beta-glucuronidase
   4-Hydroxy Triazolam Glucuronide + H2O -> 4-Hydroxytriazolam + D-glucuronate  (cytosol)
   Genes: 766147.3.1959_56.peg

21. 4-Hydroxyvoriconazole Glucuronide beta-glucuronidase
   4-Hydroxyvoriconazole Glucuronide + H2O -> 4-Hydroxyvoriconazole + D-glucuronate + H+  (cytosol)
   Genes: 766147.3.1959_56.peg

22. Dihydrouracil Dehydrogenase (NADP) (5,6-dihydro-fluorouracil)
   5,6-Dihydro-5-fluorouracil + NADP+ <-> 5-Fluorouracil + H+ + NADPH  (cytosol)
   Genes: 766147.3.2705_36.peg

23. 5-hydroxy-fluvastatin-glucuronide beta-glucuronidase
   5-hydroxy-fluvastatin-glucuronide + H2O -> 5-hydroxy-fluvastatin + D-glucuronate  (cytosol)
   Genes: 766147.3.1959_56.peg

24. 5-Hydroxy-Sulfapyridine-O-Glucuronide beta-glucuronidase
   5-Hydroxy-Sulfapyridine-O-Glucuronide + H2O -> 5-Hydroxy-Sulfapyridine + D-glucuronate + H+  (cytosol)
   Genes: 766147.3.1959_56.peg

25. 6-beta-OH-gliclazide-glucuronide beta-glucuronidase
   6-beta-OH-gliclazide-glucuronide + H2O -> 6-beta-OH-gliclazide + D-glucuronate  (cytosol)
   Genes: 766147.3.1959_56.peg

26. 6-hydroxy-fluvastatin-glucuronide beta-glucuronidase
   6-hydroxy-fluvastatin-glucuronide + H2O -> 6-hydroxy-fluvastatin + D-glucuronate  (cytosol)
   Genes: 766147.3.1959_56.peg

27. 7-beta-OH-gliclazide beta-glucuronidase
   7-beta-OH-gliclazide-glucuronide + H2O -> 7-beta-OH-gliclazide + D-glucuronate  (cytosol)
   Genes: 766147.3.1959_56.peg

28. 7-hydroxy-Efavirenz Glucuronide beta-glucuronidase
   7-hydroxy-Efavirenz Glucuronide + H2O -> 7-hydroxy-Efavirenz + D-glucuronate + H+  (cytosol)
   Genes: 766147.3.1959_56.peg

29. 8 14-Dihydroxyefavirenz Glucuronide beta-glucuronidase
   8,14-Dihydroxyefavirenz Glucuronide + H2O -> 8,14-Dihydroxyefavirenz + D-glucuronate + H+  (cytosol)
   Genes: 766147.3.1959_56.peg

30. 8-hydroxy-Efavirenz Glucuronide beta-glucuronidase
   8-hydroxy-Efavirenz Glucuronide + H2O -> 8-hydroxy-Efavirenz + D-glucuronate + H+  (cytosol)
   Genes: 766147.3.1959_56.peg

31. Acetaminophen glucuronide beta-glucuronidase
   Acetaminophen glucuronide + H2O -> acetaminophen/ paracetamol + D-glucuronate  (cytosol)
   Genes: 766147.3.1959_56.peg

32. Acetaminophen Glucuronide beta-glucuronidase
   Acetaminophen Glucuronide + H2O -> acetaminophen/ paracetamol + D-glucuronate  (cytosol)
   Genes: 766147.3.1959_56.peg

33. Acetyl 4-Aminobenzoylglycine Glucuronide beta-glucuronidase
   Acetyl 4-Aminobenzoylglycine Glucuronide + H2O -> Acetyl 4-Aminobenzoylglycine + D-glucuronate  (cytosol)
   Genes: 766147.3.1959_56.peg

34. Glycerone Phosphate Phosphohydrolase (Fostamatinib), periplasmatic
   O2 [periplasm] + R788 (Fostamatinib) [periplasm] -> CO2 [periplasm] + H+ [cytosol] + phosphate [cytosol] + R406 [periplasm]

35. 4-Hydroxyalprazolam Glucuronide beta-glucuronidase
   4-Hydroxyalprazolam Glucuronide + H2O -> 4-Hydroxyalprazolam + D-glucuronate  (cytosol)
   Genes: 766147.3.1959_56.peg

36. Alpha-Hydroxyalprazolam Glucuronide beta-glucuronidase
   Alpha-Hydroxyalprazolam Glucuronide + H2O -> Alpha-Hydroxyalprazolam + D-glucuronate  (cytosol)
   Genes: 766147.3.1959_56.peg

37. Desmethylalfentanil Glucuronide (AM14 Glucuronide) beta-glucuronidase
   Desmethylalfentanil Glucuronide (AM14 Glucuronide) + H2O -> Desmethylalfentanil (AM14) + D-glucuronate + H+  (cytosol)
   Genes: 766147.3.1959_56.peg

38. AM1c-glucuronide (cyclosporine) beta-glucuronidase
   AM1c-glucuronide (cyclosporine) + H2O -> AM1c (cyclosporine) + D-glucuronate  (cytosol)
   Genes: 766147.3.1959_56.peg

39. N-(4-Hydroxyphenyl)Propanamide Glucuronide (AM5 Glucuronide) beta-glucuronidase
   N-(4-Hydroxyphenyl)Propanamide Glucuronide (AM5 Glucuronide) + H2O -> N-(4-Hydroxyphenyl)Propanamide (AM5) + D-glucuronate + H+  (cytosol)
   Genes: 766147.3.1959_56.peg

40. Desmethylnoralfentanil Glucuronide (AM6 Glucuronide) beta-glucuronidase
   Desmethylnoralfentanil Glucuronide (AM6 Glucuronide) + H2O -> Desmethylnoralfentanil (AM6) + D-glucuronate + H+  (cytosol)
   Genes: 766147.3.1959_56.peg

41. Carboxylamiodarone Glucuronide (M19) beta-glucuronidase
   Carboxylamiodarone Glucuronide (M19) + H2O -> Carboxylamiodarone (M12) + D-glucuronate + H+  (cytosol)
   Genes: 766147.3.1959_56.peg

42. Amiodarone Glucuronide (M16) beta-glucuronidase
   Amiodarone Glucuronide (M16) + H2O -> Amiodarone + D-glucuronate + H+  (cytosol)
   Genes: 766147.3.1959_56.peg

43. Amantadine M6 Glucuronide beta-glucuronidase
   Amantadine M6 Glucuronide + H2O -> Oxidation Product Of M3 M6 + D-glucuronate  (cytosol)
   Genes: 766147.3.1959_56.peg

44. 4-Aminobenzoylglycine Glucuronide beta-glucuronidase
   4-Aminobenzoylglycine Glucuronide + H2O -> 4-Aminobenzoylglycine + D-glucuronate  (cytosol)
   Genes: 766147.3.1959_56.peg

45. atorvastatin-acyl-glucuronide / G2 beta-glucuronidase
   atorvastatin-acyl-glucuronide / G2 -> atorvastatin-lactone + D-glucuronate  (cytosol)
   Genes: 766147.3.1959_56.peg

46. atorvastatin-ether-glucuronide -G1 beta-glucuronidase
   atorvastatin-ether-glucuronide -G1 + 2 H2O -> atorvastatin-acid + 2 D-glucuronate  (cytosol)
   Genes: 766147.3.1959_56.peg

47. atorvastatin-lactone-ether-glucuronide / G3 beta-glucuronidase
   atorvastatin-lactone-ether-glucuronide / G3 + H2O -> atorvastatin-lactone + D-glucuronate  (cytosol)
   Genes: 766147.3.1959_56.peg

48. Bis-(P-Hydroxy-Phenyl)-Pyridyl-2-Methane Glucuronide beta-glucuronidase
   Bis-(P-Hydroxy-Phenyl)-Pyridyl-2-Methane Glucuronide + H2O -> (Bis-(P-Hydroxyphenyl)-Pyridyl-2-Methane + D-glucuronate + H+  (cytosol)
   Genes: 766147.3.1959_56.peg

49. BILR M10 beta-glucuronidase
   BILR M10 + H2O -> BILR 355 + D-glucuronate + H+  (cytosol)
   Genes: 766147.3.1959_56.peg

50. BILR M12 beta-glucuronidase
   BILR M12 + H2O -> BILR M7 + D-glucuronate + H+  (cytosol)
   Genes: 766147.3.1959_56.peg

51. BILR M15 beta-glucuronidase
   BILR M15 + H2O -> BILR M14 + D-glucuronate + H+  (cytosol)
   Genes: 766147.3.1959_56.peg

52. BILR M16 beta-glucuronidase
   BILR M16 + H2O -> BILR 355 + D-glucuronate + H+  (cytosol)
   Genes: 766147.3.1959_56.peg

53. Bosentan Glucuronide beta-glucuronidase
   Bosentan Glucuronide + H2O -> Bosentan + D-glucuronate + H+  (cytosol)
   Genes: 766147.3.1959_56.peg

54. Benzoic Acid Glucuronide beta-glucuronidase
   Benzoic Acid Glucuronide + H2O -> benzoate + D-glucuronate + H+  (cytosol)
   Genes: 766147.3.1959_56.peg

55. Chloramphenicol Microbiota nitroreduction, periplasmatic
   Chloramphenicol [periplasm] + H+ [cytosol] + NADPH [cytosol] <-> H2O [cytosol] + NADP+ [cytosol] + Nitrosochloramphenicol [periplasm]

56. S-carboxy ibuprofen beta-glucuronidase
   S-carboxy ibuprofen glucuronide + H2O -> S-carboxy ibuprofen + D-glucuronate + H+  (cytosol)
   Genes: 766147.3.1959_56.peg

57. Carbamazepine Glucuronide beta-glucuronidase
   Carbamazepine Glucuronide + H2O -> Carbamazepine + D-glucuronate  (cytosol)
   Genes: 766147.3.1959_56.peg

58. Cytochrome Cbb3 oxidase (Ubiquinol), periplasmatic
   4 H+ [cytosol] + 0.5 O2 [cytosol] + Ubiquinol-8 [cytosol] -> H2O [cytosol] + 4 H+ [periplasm] + Ubiquinone-8 [cytosol]

59. CD6168 Glucuronide beta-glucuronidase
   CD6168 Glucuronide + H2O -> CD6168 + D-glucuronate + 2 H+  (cytosol)
   Genes: 766147.3.1959_56.peg

60. Chloramphenicol 3-Glucuronide beta-glucuronidase
   Chloramphenicol 3-Glucuronide + H2O -> Chloramphenicol + D-glucuronate  (cytosol)
   Genes: 766147.3.1959_56.peg

61. Carboxycelecoxib Glucuronide beta-glucuronidase
   Carboxycelecoxib Glucuronide + H2O -> Carboxycelecoxib + D-glucuronate + H+  (cytosol)
   Genes: 766147.3.1959_56.peg

62. Celecoxib Glucuronide beta-glucuronidase
   Celecoxib Glucuronide + H2O -> Celecoxib + D-glucuronate  (cytosol)
   Genes: 766147.3.1959_56.peg

63. Clopidogrel Acyl-Beta-D-Glucuronide beta-glucuronidase
   Clopidogrel Acyl-Beta-D-Glucuronide + H2O -> Clopidogrel Carboxylic Acid + D-glucuronate  (cytosol)
   Genes: 766147.3.1959_56.peg

64. cerivastatin-M1-glucuronide beta-glucuronidase
   cerivastatin-M1-glucuronide + H2O -> cerivastatin-M1 + D-glucuronate  (cytosol)
   Genes: 766147.3.1959_56.peg

65. cerivastatin-M23-glucuronide beta-glucuronidase
   cerivastatin-M23-glucuronide + H2O -> cerivastatin-M23 + D-glucuronate  (cytosol)
   Genes: 766147.3.1959_56.peg

66. Clonazepam Microbiota nitroreduction, periplasmatic
   Clonazepam [periplasm] + 3 H+ [cytosol] + 3 NADPH [cytosol] <-> 7-Aminoclonazepam [periplasm] + 2 H2O [cytosol] + 3 NADP+ [cytosol]

67. Deaminated Amiodarone Glucuronide (M14) beta-glucuronidase
   Deaminated Amiodarone Glucuronide (M14) + H2O -> Deaminated Amiodarone (M5) + D-glucuronate  (cytosol)
   Genes: 766147.3.1959_56.peg

68. Diclofenac Acyl Glucuronide beta-glucuronidase
   Diclofenac Acyl Glucuronide + H2O -> Diclofenac + D-glucuronate + H+  (cytosol)
   Genes: 766147.3.1959_56.peg

69. Di-N-Desethylamiodarone Glucuronide Conjugate (DDEA_Glc) beta-glucuronidase
   Di-N-Desethylamiodarone Glucuronide Conjugate (DDEA_Glc) + H2O -> Di-N-Desethylamiodarone (DDEA) + D-glucuronate  (cytosol)
   Genes: 766147.3.1959_56.peg

70. Desmethylastemozole Glucuronide beta-glucuronidase
   Desmethylastemozole Glucuronide + H2O -> Desmethylastemizole + D-glucuronate  (cytosol)
   Genes: 766147.3.1959_56.peg

71. Digoxin 16-Glucuronide beta-glucuronidase
   Digoxin 16-Glucuronide + H2O -> Digoxin + D-glucuronate + H+  (cytosol)
   Genes: 766147.3.1959_56.peg

72. Deleobuvir Glucuronide beta-glucuronidase
   Deleobuvir Glucuronide + H2O -> Deleobuvir + D-glucuronate + 2 H+  (cytosol)
   Genes: 766147.3.1959_56.peg

73. Donepezil Metabolite M11 beta-glucuronidase
   Donepezil Metabolite M11 + H2O -> 6-O-Desmethyldonepezil + D-glucuronate  (cytosol)
   Genes: 766147.3.1959_56.peg

74. Donepezil Metabolite M12 beta-glucuronidase
   Donepezil Metabolite M12 + H2O -> 5-O-Desmethyl Donepezil + D-glucuronate  (cytosol)
   Genes: 766147.3.1959_56.peg

75. Donepezil Metabolite M13 beta-glucuronidase
   Donepezil Metabolite M13 + H2O -> Donepezil Metabolite M9 + D-glucuronate  (cytosol)
   Genes: 766147.3.1959_56.peg

76. Donepezil Metabolite M14 beta-glucuronidase
   Donepezil Metabolite M14 + H2O -> Donepezil Metabolite M9 + D-glucuronate  (cytosol)
   Genes: 766147.3.1959_56.peg

77. Etravarine Dihydroxylated Glucuronide beta-glucuronidase
   Etravarine Dihydroxylated Glucuronide + H2O -> Etravarine Dihydroxylated (M4, M5, M6) + D-glucuronate + H+  (cytosol)
   Genes: 766147.3.1959_56.peg

78. Dihydroxyvoriconazole Glucuronide beta-glucuronidase
   Dihydroxyvoriconazole Glucuronide + H2O -> Dihydroxyvoriconazole + D-glucuronate + H+  (cytosol)
   Genes: 766147.3.1959_56.peg

79. Dextrorphan O-Glucuronide beta-glucuronidase
   Dextrorphan O-Glucuronide + H2O -> Dextrorphan + D-glucuronate + H+  (cytosol)
   Genes: 766147.3.1959_56.peg

80. Efavirenz Glucuronide beta-glucuronidase
   Efavirenz Glucuronide + H2O -> Efavirenz + D-glucuronate + H+  (cytosol)
   Genes: 766147.3.1959_56.peg

81. Eltrombopag Glucuronide (M2) beta-glucuronidase
   Eltrombopag Glucuronide (M2) + H2O -> Eltrombopag + D-glucuronate + H+  (cytosol)
   Genes: 766147.3.1959_56.peg

82. Eltrombopag M4 (Glucuronide Conjugate) beta-glucuronidase
   Eltrombopag M4 (Glucuronide Conjugate) + H2O -> D-glucuronate + H+ + Sb_Y (Intermediate Of M4)  (cytosol)
   Genes: 766147.3.1959_56.peg

83. Estradiol-17-glucuronide beta-glucuronidase
   17beta-estradiol 3-glucosiduronic acid + H2O -> Estradiol c + D-glucuronate + H+  (cytosol)
   Genes: 766147.3.1959_56.peg

84. Estriol-16-glucuronide beta-glucuronidase
   16-Glucuronide-estriol + H2O -> Estriol c + D-glucuronate + H+  (cytosol)
   Genes: 766147.3.1959_56.peg

85. Estrone-3-glucuronide beta-glucuronidase
   estrone 3-glucosiduronic acid + H2O -> Estrone cytosol + D-glucuronate + H+  (cytosol)
   Genes: 766147.3.1959_56.peg

86. Ezetimibe Glucuronide beta-glucuronidase
   Ezetimibe Glucuronide + H2O -> Ezetimibe + D-glucuronate  (cytosol)
   Genes: 766147.3.1959_56.peg

87. fluvstatin-glucuronide beta-glucuronidase
   fluvstatin-glucuronide + H2O -> fluvastatin + D-glucuronate  (cytosol)
   Genes: 766147.3.1959_56.peg

88. des-isopropyl-dihydro-fluvastatin-tetranor-glucuronide beta-glucuronidase
   des-isopropyl-dihydro-fluvastatin-tetranor-glucuronide + H2O -> des-isopropyl-dihydro-fluvastatin-tetranor + D-glucuronate  (cytosol)
   Genes: 766147.3.1959_56.peg

89. Galantamine Glucuronide beta-glucuronidase
   Galantamine Glucuronide + H2O -> D-glucuronate + Galantamine  (cytosol)
   Genes: 766147.3.1959_56.peg

90. Gemfibrozil 1-O-Beta-Glucuronide beta-glucuronidase
   Gemfibrozil 1-O-Beta-Glucuronide + H2O -> D-glucuronate + Gemfibrozil + H+  (cytosol)
   Genes: 766147.3.1959_56.peg

91. M3 Glucuronide beta-glucuronidase
   M3 Glucuronide + H2O -> D-glucuronate + Gemfibrozil M3 (Benzoic Acid Metabolite) + H+  (cytosol)
   Genes: 766147.3.1959_56.peg

92. M2 Glucuronide beta-glucuronidase
   M2 Glucuronide + H2O -> D-glucuronate + Gemfibrozil M2 (Benzyl Alcohol Metabolite) + H+  (cytosol)
   Genes: 766147.3.1959_56.peg

93. M1 Glucuronide beta-glucuronidase
   M1 Glucuronide + H2O -> D-glucuronate + Gemfibrozil M1 (4-Ring Hydroxylated Metabolite) + H+  (cytosol)
   Genes: 766147.3.1959_56.peg

94. glucuronide-thiomethyl-acetaminophen conjugate beta-glucuronidase
   glucuronide-thiomethyl-acetaminophen conjugate + H2O -> D-glucuronate + thiomethyl-conjugate-acetaminophen  (cytosol)
   Genes: 766147.3.1959_56.peg

95. Hesperetin 3 7-Diglucuronide beta-glucuronidase
   H2O + Hesperetin 3,7-Diglucuronide -> D-glucuronate + Hesperetin 7-O-Glucuronide (Aglycone Of Hesperidin)  (cytosol)
   Genes: 766147.3.1959_56.peg

96. Hesperetin 7-O-Glucuronide (Aglycone Of Hesperidin) beta-glucuronidase
   H2O + Hesperetin 7-O-Glucuronide (Aglycone Of Hesperidin) -> D-glucuronate + Hesperetin  (cytosol)
   Genes: 766147.3.1959_56.peg

97. Hesperetin 3 7-Diglucuronide beta-glucuronidase
   H2O + Hesperetin 3,7-Diglucuronide -> D-glucuronate + Hesperetin 3-O-Glucuronide (Aglycone Of Hesperidin)  (cytosol)
   Genes: 766147.3.1959_56.peg

98. Hesperetin 3-O-Glucuronide (Aglycone Of Hesperidin) beta-glucuronidase
   H2O + Hesperetin 3-O-Glucuronide (Aglycone Of Hesperidin) -> D-glucuronate + Hesperetin  (cytosol)
   Genes: 766147.3.1959_56.peg

99. Hesperetin 3-O-Glucuronide 7-Sulfate beta-glucuronidase
   H2O + Hesperetin 3-O-Glucuronide 7-Sulfate -> D-glucuronate + H+ + Hesperetin 7-O-Sulfate  (cytosol)
   Genes: 766147.3.1959_56.peg

100. Hesperetin 7-O-Glucuronide 3-Sulfate beta-glucuronidase
   H2O + Hesperetin 7-O-Glucuronide 3-Sulfate -> D-glucuronate + H+ + Hesperetin 3-O-Sulfate  (cytosol)
   Genes: 766147.3.1959_56.peg

101. ibuprofen acyl glucuronide beta-glucuronidase
   H2O + ibuprofen acyl glucuronide -> D-glucuronate + H+ + ibuprofen-S  (cytosol)
   Genes: 766147.3.1959_56.peg

102. Indomethacin Glucuronide beta-glucuronidase
   H2O + Indomethacin Glucuronide -> D-glucuronate + H+ + Indomethacin  (cytosol)
   Genes: 766147.3.1959_56.peg

103. Indanyl Glucuronide M1 beta-glucuronidase
   H2O + Indanyl Glucuronide M1 -> D-glucuronate + H+ + Indinavir  (cytosol)
   Genes: 766147.3.1959_56.peg

104. Isosorbide 5-Mononitrate 2-Beta-D-Glucuronide beta-glucuronidase
   H2O + Isosorbide 5-Mononitrate 2-Beta-D-Glucuronide -> D-glucuronate + Isosorbide 5-Mononitrate  (cytosol)
   Genes: 766147.3.1959_56.peg

105. Ketoprofen Glucuronide beta-glucuronidase
   H2O + Ketoprofen Glucuronide -> D-glucuronate + H+ + Ketoprofen (2-(3-Benzoylphenyl)Propionic Acid)  (cytosol)
   Genes: 766147.3.1959_56.peg

106. Losartan-N1-glucuronide beta-glucuronidase
   H2O + Losartan-N1-glucuronide -> D-glucuronate + H+ + Losartan  (cytosol)
   Genes: 766147.3.1959_56.peg

107. Losartan-M4 (glucuronide derivative) beta-glucuronidase
   H2O + Losartan-M4 (glucuronide derivative) -> D-glucuronate + H+ + Losartan-E3174/ losartan-M6  (cytosol)
   Genes: 766147.3.1959_56.peg

108. Losartan-N2-glucuronide / Losartan-M7 beta-glucuronidase
   H2O + Losartan-N2-glucuronide / Losartan-M7 -> D-glucuronate + H+ + Losartan  (cytosol)
   Genes: 766147.3.1959_56.peg

109. Midazolam-glucuronide beta-glucuronidase
   H2O + Midazolam-Glucuronide -> D-glucuronate + H+ + Midazolam  (cytosol)
   Genes: 766147.3.1959_56.peg

110. Midazolam Glucuronide beta-glucuronidase
   H2O + Midazolam Glucuronide -> D-glucuronate + Midazolam  (cytosol)
   Genes: 766147.3.1959_56.peg

111. Misonidazole Glucuronide beta-glucuronidase
   H2O + Misonidazole Glucuronide -> D-glucuronate + Misonidazole  (cytosol)
   Genes: 766147.3.1959_56.peg

112. Morphine 3-Glucuronide beta-glucuronidase
   H2O + Morphine 3-Glucuronide -> D-glucuronate + H+ + Morphine  (cytosol)
   Genes: 766147.3.1959_56.peg

113. Morphine 6-Glucuronide beta-glucuronidase
   H2O + Morphine 6-Glucuronide -> D-glucuronate + H+ + Morphine  (cytosol)
   Genes: 766147.3.1959_56.peg

114. Metronidazole Beta-D-Glucuronide beta-glucuronidase
   H2O + Metronidazole Beta-D-Glucuronide -> D-glucuronate + Metronidazole  (cytosol)
   Genes: 766147.3.1959_56.peg

115. Nisoldipine (M5) Glucuronide beta-glucuronidase
   H2O + Nisoldipine (M5) Glucuronide -> D-glucuronate + H+ + Nisoldipine (M5)  (cytosol)
   Genes: 766147.3.1959_56.peg

116. Norverapamil Glucuronide beta-glucuronidase
   H2O + H+ + Norverapamil Glucuronide -> D-glucuronate + Norverapamil  (cytosol)
   Genes: 766147.3.1959_56.peg

117. beta-glucuronidase reaction product export Norverapamil, periplasmatic
   Norverapamil [cytosol] -> Norverapamil [periplasm]

118. Nitrazepam Microbiota nitroreduction, periplasmatic
   3 H+ [periplasm] + 3 NADPH [cytosol] + Nitrazepam, Benzalin, Neozepam [periplasm] <-> 7-Amino Nitrozepam [periplasm] + 2 H2O [periplasm] + 3 NADP+ [cytosol]

119. N-Hydroxylated Phenacetin Glucuronide beta-glucuronidase
   N-Hydroxylated Phenacetin Glucuronide + H2O -> N-Hydroxylated Phenacetin + D-glucuronate  (cytosol)
   Genes: 766147.3.1959_56.peg

120. O-Desmethylepigalantamine Glucuronide beta-glucuronidase
   H2O + O-Desmethylepigalantamine Glucuronide -> D-glucuronate + O-Desmethylepigalantamine  (cytosol)
   Genes: 766147.3.1959_56.peg

121. O-Desmethylgalantamine Glucuronide beta-glucuronidase
   H2O + O-Desmethylgalantamine Glucuronide -> D-glucuronate + O-Desmethylgalantamine  (cytosol)
   Genes: 766147.3.1959_56.peg

122. Etravarine Monohydroxylated Glucuronide (M7) beta-glucuronidase
   H2O + Etravarine Monohydroxylated Glucuronide (M7) -> D-glucuronate + H+ + Etravarine Monohydroxylated (M1, M2, M3)  (cytosol)
   Genes: 766147.3.1959_56.peg

123. Phenobarbital O-Glucuronide beta-glucuronidase
   H2O + Phenobarbital O-Glucuronide -> D-glucuronate + P-Hydroxyphenobarbital  (cytosol)
   Genes: 766147.3.1959_56.peg

124. 3-(3-Hydroxyphenyl)Propionate Glucuronide beta-glucuronidase
   H2O + 3-(3-Hydroxyphenyl)Propionate Glucuronide -> D-glucuronate + p-hydroxyphenylpropionic acid  (cytosol)
   Genes: 766147.3.1959_56.peg

125. Phenacetin Glucuronide beta-glucuronidase
   H2O + Phenacetin Glucuronide -> N-Hydroxylated Phenacetin + D-glucuronate  (cytosol)
   Genes: 766147.3.1959_56.peg

126. Probenecid Acyl Beta-D-Glucuronide beta-glucuronidase
   H2O + Probenecid Acyl Beta-D-Glucuronide -> D-glucuronate + H+ + Probenecid  (cytosol)
   Genes: 766147.3.1959_56.peg

127. Prontosil Glucuronide beta-glucuronidase
   H2O + Prontosil Glucuronide -> D-glucuronate + Prontosil  (cytosol)
   Genes: 766147.3.1959_56.peg

128. Propranolol Glucuronide beta-glucuronidase
   H2O + Propranolol Glucuronide -> D-glucuronate + Propranolol  (cytosol)
   Genes: 766147.3.1959_56.peg

129. Paroxetine Mii Glucuronide beta-glucuronidase
   H2O + Paroxetine Mii Glucuronide -> D-glucuronate + H+ + Paroxetine Mii  (cytosol)
   Genes: 766147.3.1959_56.peg

130. Paroxetine Mi Glucuronide beta-glucuronidase
   H2O + Paroxetine Mi Glucuronide -> D-glucuronate + H+ + Paroxetine Mi  (cytosol)
   Genes: 766147.3.1959_56.peg

131. pitavastatin-glucuronide beta-glucuronidase
   2 H2O + pitavastatin-glucuronide -> 2 D-glucuronate + 2 H+ + pitavastatin  (cytosol)
   Genes: 766147.3.1959_56.peg

132. pravastatin glucuronide beta-glucuronidase
   H2O + pravastatin glucuronide -> D-glucuronate + pravastatin  (cytosol)
   Genes: 766147.3.1959_56.peg

133. Lactam N-Glucuronide Of R406 beta-glucuronidase
   H2O + Lactam N-Glucuronide Of R406 -> D-glucuronate + H+ + R406  (cytosol)
   Genes: 766147.3.1959_56.peg

134. Glucuronide R529 beta-glucuronidase
   H2O + Glucuronide R529 -> D-glucuronate + H+ + R529  (cytosol)
   Genes: 766147.3.1959_56.peg

135. Regorafenib-glucuronide beta-glucuronidase
   H2O + regorafenib-N-ß-glucuronide -> D-glucuronate + H+ + Regorafenib  (cytosol)
   Genes: 766147.3.1959_56.peg

136. Repaglinide Acyl-Beta-D-Glucuronide beta-glucuronidase
   H2O + Repaglinide Acyl-Beta-D-Glucuronide -> D-glucuronate + H+ + Repaglinide  (cytosol)
   Genes: 766147.3.1959_56.peg

137. SKF 104557 Carbamyl Glucuronide beta-glucuronidase
   H2O + SKF 104557 Carbamyl Glucuronide -> CO2 + D-glucuronate + H+ + SKF 104557 (N-Despropyl Ropinirole)  (cytosol)
   Genes: 766147.3.1959_56.peg

138. SKF 96990 Glucuronide beta-glucuronidase
   H2O + SKF 96990 Glucuronide -> D-glucuronate + SKF 96990  (cytosol)
   Genes: 766147.3.1959_56.peg

139. SKF 89124 Glucuronide beta-glucuronidase
   H2O + SKF 89124 Glucuronide -> D-glucuronate + Hydroxy Ropinirole  (cytosol)
   Genes: 766147.3.1959_56.peg

140. rosuvastatin-glucuronide beta-glucuronidase
   2 H2O + rosuvastatin-glucuronide -> 2 D-glucuronate + 2 H+ + rosuvastatin  (cytosol)
   Genes: 766147.3.1959_56.peg

141. R-6-Hydroxywarfarin Glucuronate beta-glucuronidase
   R-6-Hydroxywarfarin Glucuronate + H2O -> R-6-Hydroxywarfarin + D-glucuronate + 2 H+  (cytosol)
   Genes: 766147.3.1959_56.peg

142. R-7-Hydroxy Warfarin Glucuronate beta-glucuronidase
   R-7-Hydroxy Warfarin Glucuronate + H2O -> R-7-Hydroxywarfarin + D-glucuronate + 2 H+  (cytosol)
   Genes: 766147.3.1959_56.peg

143. R-8-Hydroxywarfarin Glucuronate beta-glucuronidase
   R-8-Hydroxywarfarin Glucuronate + H2O -> R-8-Hydroxywarfarin + D-glucuronate + 2 H+  (cytosol)
   Genes: 766147.3.1959_56.peg

144. SCH 488128 beta-glucuronidase
   H2O + SCH 488128 -> Ezetimibe + D-glucuronate  (cytosol)
   Genes: 766147.3.1959_56.peg

145. SCH 57871 Glucuronide beta-glucuronidase
   H2O + SCH 57871 Glucuronide -> D-glucuronate + SCH 57871  (cytosol)
   Genes: 766147.3.1959_56.peg

146. Selenate reductase (2-demethylmenaquinone), periplasmatic
   2-Demethylmenaquinol 8 [cytosol] + selenate [periplasm] -> 2-Demethylmenaquinone 8 [cytosol] + H2O [periplasm] + selenite [periplasm]

147. Selenate reductase (Menaquinol), periplasmatic
   Menaquinol 8 [cytosol] + selenate [periplasm] -> H2O [periplasm] + Menaquinone 8 [cytosol] + selenite [periplasm]

148. Nw 1689 Acyl Glucuronide beta-glucuronidase
   H2O + Nw 1689 Acyl Glucuronide -> D-glucuronate + H+ + Nw 1689 (N-Dealkylated Safinamide)  (cytosol)
   Genes: 766147.3.1959_56.peg

149. Sulfathiazole Glucuronide beta-glucuronidase
   H2O + Sulfathiazole Glucuronide -> D-glucuronate + Sulfathiazole  (cytosol)
   Genes: 766147.3.1959_56.peg

150. simvastatin-acyl-glucuronide beta-glucuronidase
   H2O + simvastatin-acyl-glucuronide -> D-glucuronate + H+ + simvastatin dihydroxy acid form  (cytosol)
   Genes: 766147.3.1959_56.peg

151. 2-Sulfamoylacetylphenol Glucuronide beta-glucuronidase
   H2O + 2-Sulfamoylacetylphenol Glucuronide -> D-glucuronate + H+ + 2-Sulfamoylacetylphenol  (cytosol)
   Genes: 766147.3.1959_56.peg

152. SN38 glucuronide beta-glucuronidase
   H2O + SN38 glucuronide -> D-glucuronate + H+ + SN-38  (cytosol)
   Genes: 766147.3.1959_56.peg

153. Sulfinpyrazone Glucuronide beta-glucuronidase
   H2O + Sulfinpyrazone Glucuronide -> D-glucuronate + Sulfinpyrazone  (cytosol)
   Genes: 766147.3.1959_56.peg

154. Sulfinpyrazone Sulfone Glucuronide beta-glucuronidase
   H2O + Sulfinpyrazone Sulfone Glucuronide -> D-glucuronate + Sulfinpyrazone Sulfone  (cytosol)
   Genes: 766147.3.1959_56.peg

155. Sitagliptin M3 (Ether Glucuronide Conjugate Of A Hydroxylated Derivative) beta-glucuronidase
   H2O + Sitagliptin M3 (Ether Glucuronide Conjugate Of A Hydroxylated Derivative) -> D-glucuronate + Sitagliptin  (cytosol)
   Genes: 766147.3.1959_56.peg

156. Sitagliptin M4 (N-Carbomyl Glucuronide Conjugate) beta-glucuronidase
   H2O + H+ + Sitagliptin M4 (N-Carbomyl Glucuronide Conjugate) -> CO2 + D-glucuronate + Sitagliptin  (cytosol)
   Genes: 766147.3.1959_56.peg

157. S-4-Hydroxywarfarin Glucuronate beta-glucuronidase
   S-4-Hydroxywarfarin Glucuronate + H2O -> S-4-Hydroxywarfarin + D-glucuronate + 2 H+  (cytosol)
   Genes: 766147.3.1959_56.peg

158. S-6-Hydroxywarfarin Glucuronate beta-glucuronidase
   S-6-Hydroxywarfarin Glucuronate + H2O -> S-6-Hydroxywarfarin + D-glucuronate + 2 H+  (cytosol)
   Genes: 766147.3.1959_56.peg

159. N-(2-Methyl-3-Chlorophenyl)-Anthranilic Acid beta-glucuronidase
   H2O + N-(2-Methyl-3-Chlorophenyl)-Anthranilic Acid -> D-glucuronate + H+ + Tolfenamic Acid  (cytosol)
   Genes: 766147.3.1959_56.peg

160. Troglitazone Glucuronide beta-glucuronidase
   H2O + Troglitazone Glucuronide -> D-glucuronate + Troglitazone  (cytosol)
   Genes: 766147.3.1959_56.peg

161. NAD(P) transhydrogenase, periplasmatic, EC 1.6.1.1
   2 H+ [periplasm] + NADH [cytosol] + NADP+ [cytosol] -> 2 H+ [cytosol] + NAD+ [cytosol] + NADPH [cytosol]

162. N-(2-Hydroxymethyl-3-Chlorophenyl)-Anthranilic Acid beta-glucuronidase
   H2O + N-(2-Hydroxymethyl-3-Chlorophenyl)-Anthranilic Acid -> D-glucuronate + H+ + Tolfenamic Acid 2  (cytosol)
   Genes: 766147.3.1959_56.peg

163. N-(2-Hydroxymethyl-3-Chloro-4-Hydroxyphenyl)-Anthranilic Acid beta-glucuronidase
   H2O + N-(2-Hydroxymethyl-3-Chloro-4-Hydroxyphenyl)-Anthranilic Acid -> D-glucuronate + H+ + Tolfenamic Acid 2A  (cytosol)
   Genes: 766147.3.1959_56.peg

164. N-(2-Formyl-3-Chlorophenyl) Anthranilic Acid beta-glucuronidase
   H2O + N-(2-Formyl-3-Chlorophenyl) Anthranilic Acid -> D-glucuronate + H+ + Tolfenamic Acid 3  (cytosol)
   Genes: 766147.3.1959_56.peg

165. Tolfenamic Acid M4A beta-glucuronidase
   H2O + Tolfenamic Acid M4A -> D-glucuronate + H+ + Tolfenamic Acid 1A  (cytosol)
   Genes: 766147.3.1959_56.peg

166. N-(2-Methyl-3- Chloro-4-Hydroxyphenyl)-Anthranilic Acid beta-glucuronidase
   H2O + N-(2-Methyl-3- Chloro-4-Hydroxyphenyl)-Anthranilic Acid -> D-glucuronate + H+ + Tolfenamic Acid 1A  (cytosol)
   Genes: 766147.3.1959_56.peg

167. Tolfenamic Acid M5A beta-glucuronidase
   H2O + Tolfenamic Acid M5A -> D-glucuronate + Tolfenamic Acid 1B  (cytosol)
   Genes: 766147.3.1959_56.peg

168. Tolfenamic Acid M5B beta-glucuronidase
   H2O + Tolfenamic Acid M5B -> D-glucuronate + N-(2-Methyl-3-Chloro-5-Hydroxyphenyl)-Anthranilic Acid  (cytosol)
   Genes: 766147.3.1959_56.peg

169. N-(2-Methyl-3-Chloro-5-Hydroxyphenyl)-Anthranilic Acid beta-glucuronidase
   H2O + N-(2-Methyl-3-Chloro-5-Hydroxyphenyl)-Anthranilic Acid -> D-glucuronate + H+ + Tolfenamic Acid 1B  (cytosol)
   Genes: 766147.3.1959_56.peg

170. N-(2-Carboxy-3-Chlorophenyl)-Anthranilic Acid beta-glucuronidase
   H2O + N-(2-Carboxy-3-Chlorophenyl)-Anthranilic Acid -> D-glucuronate + H+ + Tolfenamic Acid 4  (cytosol)
   Genes: 766147.3.1959_56.peg

171. N-(2-Methyl-3-Chloro-4-Metoxyphenyl)-Anthranilic Acid beta-glucuronidase
   H2O + N-(2-Methyl-3-Chloro-4-Metoxyphenyl)-Anthranilic Acid -> D-glucuronate + H+ + Tolfenamic Acid 1X  (cytosol)
   Genes: 766147.3.1959_56.peg

172. Telmisartan Glucuronide beta-glucuronidase
   H2O + Telmisartan Glucuronide -> D-glucuronate + H+ + Telmisartan  (cytosol)
   Genes: 766147.3.1959_56.peg

173. Tolcapone N-Acetyl Amino Glucuronide beta-glucuronidase
   H2O + Tolcapone N-Acetyl Amino Glucuronide -> D-glucuronate + Tolcapone N-Acetyl Amino Metabolite  (cytosol)
   Genes: 766147.3.1959_56.peg

174. Tolcapone Amine Glucuronide beta-glucuronidase
   H2O + Tolcapone Amine Glucuronide -> D-glucuronate + Tolcapone Amine Derivative  (cytosol)
   Genes: 766147.3.1959_56.peg

175. Tolcapone 3-Beta-D-Glucuronide beta-glucuronidase
   H2O + Tolcapone 3-Beta-D-Glucuronide -> D-glucuronate + Tolcapone  (cytosol)
   Genes: 766147.3.1959_56.peg

176. Tempol 1-O-Glucuronide And 4-O-Glucoside beta-glucuronidase
   H2O + Tempol 1-O-Glucuronide And 4-O-Glucoside -> D-glucuronate + H+ + Tempol 4-O-Glucoside  (cytosol)
   Genes: 766147.3.1959_56.peg

177. Tempol 4-O-Glucuronide beta-glucuronidase
   H2O + Tempol 4-O-Glucuronide -> D-glucuronate + H+ + Tempol Hydroxylamine  (cytosol)
   Genes: 766147.3.1959_56.peg

178. thiomethyl-sulphoxide-acetaminophen-glucuronide beta-glucuronidase
   H2O + thiomethyl-sulphoxide-acetaminophen-glucuronide -> D-glucuronate + thiomethyl-sulphoxide-conjugate-acetaminophen  (cytosol)
   Genes: 766147.3.1959_56.peg

179. Eltrombopag M3 (Glucuronide Conjugate) beta-glucuronidase
   2 S-Adenosyl-L-homocysteine + Eltrombopag M3 (Glucuronide Conjugate) + 4 H+ + 2 NADH -> 2 S-Adenosyl-L-methionine + D-glucuronate + 2 NAD+ + Sb-611855 (Intermediate Of M3)  (cytosol)
   Genes: 766147.3.1959_56.peg

180. glucuronide-conjugate of 3-methoxy-acetaminophen beta-glucuronidase
   S-Adenosyl-L-methionine + glucuronide-conjugate of 3-methoxy-acetaminophen + H2O -> 3-methoxy-acetaminophen + S-Adenosyl-L-homocysteine + D-glucuronate + H+  (cytosol)
   Genes: 766147.3.1959_56.peg

Subsystem: Drug metabolism